One subsystem of Faecimonas_sp017886705_corn_gapFilled_adapted (ParkinsonLab/Chicken_microbiome), a genome-scale metabolic model of an organism or community that the file does not name: 45 reactions and 4 genes.

1. Butyryl-[acyl-carrier protein]:malonyl-CoA C-acyltransferase(decarboxylating, oxoacyl- and enoyl-reducing), EC 2.3.1.85, 2.3.1.86
   H+ + NADH + But-2-enoyl-[acyl-carrier protein] → NAD + Butyryl-ACP  (cytosol)
   Genes: k141_183_36281_34605 or k141_199_17654_19330
   KEGG R04429; MetaNetX MNXR108883

2. butyryl-[acyl-carrier protein]:malonyl-[acyl-carrier-protein] C-acyltransferase (decarboxylating), EC 2.3.1.85, 2.3.1.86
   H+ + Butyryl-ACP + Malonyl-acyl-carrierprotein- → CO2 + 3-Oxohexanoyl-[acp] + ACP  (cytosol)
   Genes: k141_183_36281_34605 or k141_199_17654_19330
   KEGG R04952; MetaNetX MNXR109245

3. (3R)-3-Hydroxyhexanoyl-[acyl-carrier-protein]:NADP+ oxidoreductase, EC 2.3.1.85, 2.3.1.86
   NADP + D-3-Hydroxyhexanoyl-[acp] ⇌ H+ + NADPH + 3-Oxohexanoyl-[acp]  (cytosol)
   Genes: k141_183_36281_34605 or k141_199_17654_19330
   KEGG R04953; MetaNetX MNXR94952

4. Dodecanoyl-[acyl-carrier protein]:malonyl-CoA C-acyltransferase(decarboxylating, oxoacyl- and enoyl-reducing), EC 2.3.1.85, 2.3.1.86
   H+ + NADH + (2E)-Dodecenoyl-[acp] → NAD + Dodecanoyl-ACP  (cytosol)
   Genes: k141_183_36281_34605 or k141_199_17654_19330
   KEGG R04724; MetaNetX MNXR109080

5. dodecanoyl-[acyl-carrier-protein]:malonyl-[acyl-carrier-protein] C-acyltransferase (decarboxylating), EC 2.3.1.85, 2.3.1.86
   H+ + Dodecanoyl-ACP + Malonyl-acyl-carrierprotein- → CO2 + 3-oxotetradecanoyl-acp + ACP  (cytosol)
   Genes: k141_183_36281_34605 or k141_199_17654_19330
   KEGG R04726; MetaNetX MNXR109082

6. (3R)-3-Hydroxytetradecanoyl-[acyl-carrier-protein]:NADP+ oxidoreductase, EC 2.3.1.85, 2.3.1.86
   NADP + HMA ⇌ H+ + NADPH + 3-oxotetradecanoyl-acp  (cytosol)
   Genes: k141_183_36281_34605 or k141_199_17654_19330
   KEGG R04566; MetaNetX MNXR94944

7. Dodecanoyl-[acyl-carrier-protein] hydrolase, EC 3.1.2.21
   H2O + Dodecanoyl-ACP → H+ + ACP + ddca  (cytosol)
   Genes: k141_214_99372_101537
   KEGG R04014; MetaNetX MNXR108591

8. (3R)-3-Hydroxybutanoyl-[acyl-carrier-protein] hydro-lyase, EC 2.3.1.85, 2.3.1.86
   D-3-Hydroxyhexanoyl-[acp] ⇌ H2O + (2E)-Hexenoyl-[acp]  (cytosol)
   Genes: k141_183_36281_34605 or k141_199_17654_19330
   KEGG R04954; MetaNetX MNXR94887

9. Hexanoyl-[acyl-carrier protein]:malonyl-CoA C-acyltransferase(decarboxylating, oxoacyl- and enoyl-reducing), EC 2.3.1.85, 2.3.1.86
   H+ + NADH + (2E)-Hexenoyl-[acp] → NAD + Hexanoyl-ACP  (cytosol)
   Genes: k141_183_36281_34605 or k141_199_17654_19330
   KEGG R04955; MetaNetX MNXR109246

10. hexanoyl-[acyl-carrier protein]:malonyl-[acyl-carrier-protein] C-acyltransferase (decarboxylating), EC 2.3.1.85, 2.3.1.86
   H+ + Hexanoyl-ACP + Malonyl-acyl-carrierprotein- → CO2 + 3-oxooctanoyl-acp + ACP  (cytosol)
   Genes: k141_183_36281_34605 or k141_199_17654_19330
   KEGG R04957; MetaNetX MNXR109248

11. (3R)-3-Hydroxyoctanoyl-[acyl-carrier-protein]:NADP+ oxidoreductase, EC 2.3.1.85, 2.3.1.86
   NADP + (R)-3-Hydroxyoctanoyl-[acyl-carrier protein] ⇌ H+ + NADPH + 3-oxooctanoyl-acp  (cytosol)
   Genes: k141_183_36281_34605 or k141_199_17654_19330
   KEGG R04536; MetaNetX MNXR94953

12. Hexanoyl-[acyl-carrier protein]:oxoacyl- and enoyl-reducing and thioester-hydrolysing), EC 2.3.1.86, 2.3.1.85
   H+ + NADPH + (2E)-Hexenoyl-[acp] → NADP + Hexanoyl-ACP  (cytosol)
   Genes: k141_183_36281_34605 or k141_199_17654_19330 or k141_200_15253_16068
   KEGG R04956; MetaNetX MNXR109247

13. (3R)-3-Hydroxypalmitoyl-[acyl-carrier-protein] hydro-lyase, EC 2.3.1.85, 2.3.1.86
   R-3-hydroxypalmitoyl-acyl-carrierprotein- ⇌ H2O + (2E)-Hexadecenoyl-[acp]  (cytosol)
   Genes: k141_183_36281_34605 or k141_199_17654_19330
   KEGG R04544; MetaNetX MNXR94881

14. Hexadecanoyl-[acyl-carrier protein]:malonyl-CoA C-acyltransferase(decarboxylating, oxoacyl- and enoyl-reducing), EC 2.3.1.85, 2.3.1.86
   H+ + NADH + (2E)-Hexadecenoyl-[acp] → NAD + hexadecanoyl-acp  (cytosol)
   Genes: k141_183_36281_34605 or k141_199_17654_19330
   KEGG R04969; MetaNetX MNXR109258

15. Hexadecanoyl-[acyl-carrier protein:malonyl-CoA C-acyltransferase(decarboxylating, oxoacyl- and enoyl-reducing and thioester-hydrolysing), EC 2.3.1.86, 2.3.1.85
   H+ + NADPH + (2E)-Hexadecenoyl-[acp] → NADP + hexadecanoyl-acp  (cytosol)
   Genes: k141_183_36281_34605 or k141_199_17654_19330 or k141_200_15253_16068
   KEGG R04970; MetaNetX MNXR109259

16. trans hexadecenoyl-[acp] reductase (NADPH, B-specific), EC 1.3.1.10, 1.3.1.104, 1.3.1.39
   H+ + NADPH + (2E)-Hexadecenoyl-[acp] ⇌ NADP + Palmitoyl-ACP  (cytosol)
   Genes: k141_200_15253_16068

17. (3R)-3-Hydroxybutanoyl-[acyl-carrier-protein] hydro-lyase, EC 2.3.1.85, 2.3.1.86
   (R)-3-Hydroxyoctanoyl-[acyl-carrier protein] → H2O + (2E)-Octenoyl-[acp]  (cytosol)
   Genes: k141_183_36281_34605 or k141_199_17654_19330
   KEGG R04537; MetaNetX MNXR94888

18. Octanoyl-[acyl-carrier protein]:malonyl-CoA C-acyltransferase(decarboxylating, oxoacyl- and enoyl-reducing), EC 2.3.1.85, 2.3.1.86
   H+ + NADH + (2E)-Octenoyl-[acp] → NAD + Octanoyl-ACP  (cytosol)
   Genes: k141_183_36281_34605 or k141_199_17654_19330
   KEGG R04958; MetaNetX MNXR109249

19. Octanoyl-[acyl-carrier protein]:malonyl-[acyl-carrier-protein] C-acyltransferase (decarboxylating), EC 2.3.1.85, 2.3.1.86
   H+ + Octanoyl-ACP + Malonyl-acyl-carrierprotein- → CO2 + 3-oxodecanoyl-acp + ACP  (cytosol)
   Genes: k141_183_36281_34605 or k141_199_17654_19330
   KEGG R04960; MetaNetX MNXR109251

20. (3R)-3-Hydroxydecanoyl-[acyl-carrier-protein]:NADP+ oxidoreductase, EC 2.3.1.85, 2.3.1.86
   H+ + NADPH + 3-oxodecanoyl-acp → NADP + (R)-3-Hydroxydecanoyl-[acyl-carrier protein]  (cytosol)
   Genes: k141_183_36281_34605 or k141_199_17654_19330
   KEGG R04534; MetaNetX MNXR94941

21. (3R)-3-Hydroxybutanoyl-[acyl-carrier-protein] hydro-lyase, EC 2.3.1.85, 2.3.1.86
   (R)-3-Hydroxydecanoyl-[acyl-carrier protein] ⇌ H2O + (2E)-Decenoyl-[acp]  (cytosol)
   Genes: k141_183_36281_34605 or k141_199_17654_19330
   KEGG R04535; MetaNetX MNXR94876

22. Decanoyl-[acyl-carrier protein]:malonyl-CoA C-acyltransferase(decarboxylating, oxoacyl- and enoyl-reducing), EC 2.3.1.85, 2.3.1.86
   H+ + NADH + (2E)-Decenoyl-[acp] → NAD + Decanoyl-ACP  (cytosol)
   Genes: k141_183_36281_34605 or k141_199_17654_19330
   KEGG R04961; MetaNetX MNXR109252

23. Decanoyl-[acyl-carrier protein]:malonyl-[acyl-carrier-protein] C-acyltransferase (decarboxylating), EC 2.3.1.85, 2.3.1.86
   H+ + Decanoyl-ACP + Malonyl-acyl-carrierprotein- → CO2 + 3-oxododecanoyl-acp + ACP  (cytosol)
   Genes: k141_183_36281_34605 or k141_199_17654_19330
   KEGG R04963; MetaNetX MNXR109254

24. (3R)-3-Hydroxydodecanoyl-[acyl-carrier-protein]:NADP+ oxidoreductase, EC 2.3.1.85, 2.3.1.86
   NADP + D-3-Hydroxydodecanoyl-[acp] ⇌ H+ + NADPH + 3-oxododecanoyl-acp  (cytosol)
   Genes: k141_183_36281_34605 or k141_199_17654_19330
   KEGG R04964; MetaNetX MNXR94942

25. fatty-acyl-ACP hydrolase, EC 3.1.2.14
   H2O + Decanoyl-ACP → H+ + ACP + Decanoate  (cytosol)
   KEGG R08158; MetaNetX MNXR111735

26. Decanoyl-[acyl-carrier protein]:malonyl-CoA C-acyltransferase(decarboxylating, oxoacyl- and enoyl-reducing and thioester-hydrolysing), EC 2.3.1.86, 2.3.1.85
   H+ + NADPH + (2E)-Decenoyl-[acp] → NADP + Decanoyl-ACP  (cytosol)
   Genes: k141_183_36281_34605 or k141_199_17654_19330 or k141_200_15253_16068
   KEGG R04962; MetaNetX MNXR109253

27. fatty-acyl-ACP hydrolase, EC 3.1.2.14
   H2O + Octanoyl-ACP → H+ + ACP + octanoate  (cytosol)
   KEGG R08157; MetaNetX MNXR111734

28. Octanoyl-[acyl-carrier protein]:malonyl-CoA C-acyltransferase(decarboxylating, oxoacyl- and enoyl-reducing and thioester-hydrolysing), EC 2.3.1.86, 2.3.1.85
   H+ + NADPH + (2E)-Octenoyl-[acp] → NADP + Octanoyl-ACP  (cytosol)
   Genes: k141_183_36281_34605 or k141_199_17654_19330 or k141_200_15253_16068
   KEGG R04959; MetaNetX MNXR109250

29. (3R)-3-Hydroxypalmitoyl-[acyl-carrier-protein] hydro-lyase, EC 2.3.1.85, 2.3.1.86
   HMA ⇌ H2O + (2E)-Tetradecenoyl-[acp]  (cytosol)
   Genes: k141_183_36281_34605 or k141_199_17654_19330
   KEGG R04568; MetaNetX MNXR94879

30. Tetradecanoyl-[acyl-carrier protein]:malonyl-CoA C-acyltransferase(decarboxylating, oxoacyl- and enoyl-reducing), EC 2.3.1.85, 2.3.1.86
   H+ + NADH + (2E)-Tetradecenoyl-[acp] → NAD + Myristoyl-ACP  (cytosol)
   Genes: k141_183_36281_34605 or k141_199_17654_19330
   KEGG R04966; MetaNetX MNXR109255

31. Tetradecanoyl-[acyl-carrier protein]:malonyl-[acyl-carrier-protein] C-acyltransferase (decarboxylating), EC 2.3.1.85, 2.3.1.86
   H+ + Myristoyl-ACP + Malonyl-acyl-carrierprotein- → CO2 + 3-oxohexadecanoyl-acp + ACP  (cytosol)
   Genes: k141_183_36281_34605 or k141_199_17654_19330
   KEGG R04968; MetaNetX MNXR109257

32. (3R)-3-Hydroxypalmitoyl-[acyl-carrier-protein]:NADP+ oxidoreductase, EC 2.3.1.85, 2.3.1.86
   NADP + R-3-hydroxypalmitoyl-acyl-carrierprotein- ⇌ H+ + NADPH + 3-oxohexadecanoyl-acp  (cytosol)
   Genes: k141_183_36281_34605 or k141_199_17654_19330
   KEGG R04543; MetaNetX MNXR94946

33. fatty-acyl-ACP hydrolase, EC 3.1.2.14
   H2O + Myristoyl-ACP → H+ + ACP + Myristic acid  (cytosol)
   KEGG R08159; MetaNetX MNXR111736

34. Tetradecanoyl-[acyl-carrier protein]:malonyl-CoA C-acyltransferase(decarboxylating, oxoacyl- and enoyl-reducing and thioester-hydrolysing), EC 2.3.1.86, 2.3.1.85
   H+ + NADPH + (2E)-Tetradecenoyl-[acp] → NADP + Myristoyl-ACP  (cytosol)
   Genes: k141_183_36281_34605 or k141_199_17654_19330 or k141_200_15253_16068
   KEGG R04967; MetaNetX MNXR109256

35. (3R)-3-Hydroxybutanoyl-[acyl-carrier protein]:NADP+ oxidoreductase, EC 2.3.1.85, 2.3.1.86
   NADP + (R)-3-Hydroxybutanoyl-[acyl-carrier protein] ⇌ H+ + NADPH + Acetoacetyl-ACP  (cytosol)
   Genes: k141_183_36281_34605 or k141_199_17654_19330
   KEGG R04533; MetaNetX MNXR94951

36. Acyl-[acyl-carrier-protein]:malonyl-[acyl-carrier-protein] C-acyltransferase (decarboxylating), EC 2.3.1.85, 2.3.1.86
   H+ + Malonyl-acyl-carrierprotein- + Acetyl-ACP → CO2 + Acetoacetyl-ACP + ACP  (cytosol)
   Genes: k141_183_36281_34605 or k141_199_17654_19330
   KEGG R04355; MetaNetX MNXR100912

37. Butyryl-[acyl-carrier protein]:malonyl-CoA C-acyltransferase(decarboxylating, oxoacyl- and enoyl-reducing and thioester-hydrolysing), EC 1.3.1.104, 1.3.1.10
   H+ + NADPH + But-2-enoyl-[acyl-carrier protein] → NADP + Butyryl-ACP  (cytosol)
   Genes: k141_200_15253_16068
   KEGG R04430; MetaNetX MNXR108884

38. Dodecanoyl-[acyl-carrier protein]: malonyl-CoA C-acyltransferase(decarboxylating, oxoacyl- and enoyl-reducing and thioester-hydrolysing), EC 2.3.1.86, 2.3.1.85
   H+ + NADPH + (2E)-Dodecenoyl-[acp] → NADP + Dodecanoyl-ACP  (cytosol)
   Genes: k141_183_36281_34605 or k141_199_17654_19330 or k141_200_15253_16068
   KEGG R04725; MetaNetX MNXR109081

39. Acyl-[acyl-carrier protein]:NADP+ oxidoreductase (A-specific), EC 1.3.1.10, 1.3.1.104, 1.3.1.39
   H+ + NADPH + trans-2,3-Dehydroacyl-[acyl-carrier protein] → NADP + Acyl-[acyl-carrier protein]  (cytosol)
   Genes: k141_200_15253_16068
   KEGG R01404; MetaNetX MNXR106971

40. enoyl-[acyl-carrier-protein] reductase (NADPH) (n-C12:1), EC 1.3.1.104, 1.3.1.10
   H+ + NADPH + trans-3-cis-5-dodecenoyl-[acyl-carrier protein] ⇌ NADP + cis-dodec-5-enoyl-[acyl-carrier protein]  (cytosol)
   Genes: k141_200_15253_16068

41. enoyl-[acyl-carrier-protein] reductase (NADPH) (n-C14:1), EC 1.3.1.104, 1.3.1.10
   H+ + NADPH + trans-3-cis-7-myristoleoyl-[acyl-carrier protein] ⇌ NADP + Tetradecenoyl-ACP  (cytosol)
   Genes: k141_200_15253_16068

42. enoyl-[acyl-carrier-protein] reductase (NADPH) (n-C16:1), EC 1.3.1.104, 1.3.1.10
   H+ + NADPH + trans-3-cis-9-palmitoleoyl-[acyl-carrier protein] ⇌ NADP + Hexadecenoyl-ACP  (cytosol)
   Genes: k141_200_15253_16068

43. enoyl-[acyl-carrier-protein] reductase (NADPH) (n-C18:1), EC 1.3.1.104, 1.3.1.10
   H+ + NADPH + trans-3-cis-11-vacceoyl-[acyl-carrier protein] ⇌ NADP + Octadecenoyl-ACP  (cytosol)
   Genes: k141_200_15253_16068

44. fatty-acyl-ACP hydrolase, EC 3.1.2.14
   H2O + Octadecanoyl-ACP → H+ + ACP + ocdca  (cytosol)

45. RXN-9548, EC 3.1.2.14
   H2O + Stearoyl-[acyl-carrier protein] → H+ + ACP + ocdca  (cytosol)

Subsystem: odd iso-branched-chain fatty acid biosynthesis